One subsystem of iCN718 strain model 470.2913, a genome-scale metabolic model of Acinetobacter baumannii strain 470.2913: 6 reactions and 15 genes.

- ATP C10H12N5O13P3 + D-Fructose 1-phosphate → ADP C10H12N5O10P2 + D-Fructose 1,6-bisphosphate + H+ in the cytosol. Fructose-1-phosphate kinase (EC 2.7.1.56), encoded by ABAYE1613.
- D-Fructose 1-phosphate → Dihydroxyacetone phosphate + D-Glyceraldehyde in the cytosol. D Fructose 1 phosphate D glyceraldehyde 3 phosphate lyase (EC 4.1.2.13), encoded by ABAYE2088.
- L-Fuculose 1-phosphate ⇌ Dihydroxyacetone phosphate + L-Lactaldehyde in the cytosol. L-fuculose 1-phosphate aldolase (EC 4.1.2.17), encoded by ABAYE3670.
- D-Mannose 1-phosphate ⇌ D-Mannose 6-phosphate in the cytosol. Phosphomannomutase (EC 5.4.2.8), encoded by ABAYE2928 or ABAYE3800.
- D-Mannose 6-phosphate ⇌ D-Fructose 6-phosphate in the cytosol. Mannose-6-phosphate isomerase (EC 5.3.1.8), no gene assigned.
- NADP+ + D-Sorbitol 6-phosphate ⇌ H+ + NADPH + Sorbose 1-phosphate in the cytosol. L-sorbosone dehydrogenase, encoded by ABAYE0043 or ABAYE0109 or ABAYE0479 or ABAYE1356 or ABAYE2589 or ABAYE2607 or ABAYE2613 or ABAYE2845 or ABAYE3187 or ABAYE3378.

Genes: ABAYE1613, ABAYE2088, ABAYE2928, ABAYE3800, ABAYE0043, ABAYE0109, ABAYE0479, ABAYE1356, ABAYE2589, ABAYE2607, ABAYE2613, ABAYE2845, ABAYE3187, ABAYE3378, ABAYE3670

Subsystem: Fructose and mannose metabolism